# Cardiolipin Biosynthesis CL(10:0/11:0/i-12:0/i-21:0) (SMP0176255, PW177947)

Organism: Homo sapiens
Category: Metabolic

## Summary
Cardiolipin (CL) is an important component of the inner mitochondrial membrane where it constitutes about 20% of the total lipid composition. It is essential for the optimal function of numerous enzymes that are involved in mitochondrial energy metabolism (Wikipedia). Cardiolipin biosynthesis occurs mainly in the mitochondria, but there also exists an alternative synthesis route for CDP-diacylglycerol that takes place in the endoplasmic reticulum. This second route may supplement this pathway. All membrane-localized enzymes are coloured dark green in the image. First, dihydroxyacetone phosphate (or glycerone phosphate) from glycolysis is used by the cytosolic enzyme glycerol-3-phosphate dehydrogenase [NAD(+)] to synthesize sn-glycerol 3-phosphate. Second, the mitochondrial outer membrane enzyme glycerol-3-phosphate acyltransferase esterifies an acyl-group to the sn-1 position of sn-glycerol 3-phosphate to form 1-acyl-sn-glycerol 3-phosphate (lysophosphatidic acid or LPA). Third, the enzyme 1-acyl-sn-glycerol-3-phosphate acyltransferase converts LPA into phosphatidic acid (PA or 1,2-diacyl-sn-glycerol 3-phosphate) by esterifying an acyl-group to the sn-2 position of the glycerol backbone. PA is then transferred to the inner mitochondrial membrane to continue cardiolipin synthesis. Fourth, magnesium-dependent phosphatidate cytidylyltransferase catalyzes the conversion of PA into CDP-diacylglycerol. Fifth, CDP-diacylglycerol--glycerol-3-phosphate 3-phosphatidyltransferase synthesizes phosphatidylglycerophosphate (PGP). Sixth, phosphatidylglycerophosphatase and protein-tyrosine phosphatase dephosphorylates PGP to form phosphatidylglycerol (PG). Last, cardiolipin synthase catalyzes the synthesis of cardiolipin by transferring a phosphatidyl group from a second CDP-diacylglycerol to PG. It requires a divalent metal cation cofactor.

## Proteins
Glycerol-3-phosphate dehydrogenase [NAD(+)], cytoplasmic (GPD1, P21695); 1-Acyl-sn-glycerol-3-phosphate acyltransferase epsilon (AGPAT5, Q9NUQ2); Phosphatidate cytidylyltransferase 2 (CDS2, O95674); CDP-diacylglycerol--glycerol-3-phosphate 3-phosphatidyltransferase, mitochondrial (PGS1, Q32NB8); Phosphatidylglycerophosphatase and protein-tyrosine phosphatase 1 (PTPMT1, Q8WUK0); Cardiolipin synthase (CRLS1, Q9UJA2); Glycerol-3-phosphate acyltransferase

## Genes in the diagram
GPAM

## Metabolites
CDP-DG(i-12:0/i-21:0); Coenzyme A; Cytidine monophosphate; Cytidine triphosphate; Decanoyl-CoA; Dihydroxyacetone phosphate; Glycerol 3-phosphate; Hydrogen Ion; LysoPA(10:0/0:0); NAD; NADH; PG(16:0/16:0); Phosphate; Pyrophosphate; Undecanoyl-CoA; Water

## Reactions among these elements
1. Dihydroxyacetone phosphate + NADH => Glycerol 3-phosphate + NAD; catalyst: Glycerol-3-phosphate dehydrogenase [NAD(+)], cytoplasmic (GPD1)
2. Decanoyl-CoA + Glycerol 3-phosphate => Coenzyme A + LysoPA(10:0/0:0); catalyst: Glycerol-3-phosphate acyltransferase (GPAM), glycerol-3-phosphate acyltransferase

## References
PMID 16678169, PMID 21173190, PMID 22409430, PMID 18238778, PMID 16460752, PMID 24549054, PMID 7772607, PMID 14702039, PMID 17974005